Thiamine metabolism in Saccharomyces cerevisiae S288C
Subsystem of The Consensus Genome-Scale Metabolic Model of Yeast (ankueken/concordant_complexes), a genome-scale metabolic model of Saccharomyces cerevisiae S288C. It holds 13 reactions and 13 genes.

- FMN + H2O → phosphate + riboflavin in the extracellular. acid phosphatase (secreted), encoded by PHO5 [YBR093C] or PHO11 [YAR071W] or PHO3 [YBR092C] or PHO12 [YHR215W].
- AMP + ATP → 2 ADP in the cytoplasm. adenylate kinase, encoded by FAP7 [YDL166C] or ADK1 [YDR226W].
- AMP + ATP → 2 ADP in the mitochondrion. adenylate kinase, encoded by ADK2 [YER170W].
- AMP + GTP ⇌ ADP + GDP in the mitochondrion. adenylate kinase (GTP), encoded by ADK2 [YER170W].
- 7,8-dihydroneopterin 3'-triphosphate + 3 H2O → 7,8-dihydroneopterin + 2 H+ + 3 phosphate in the cytoplasm. alkaline phosphatase (dihydroneopterin), encoded by PHO8 [YDR481C]. NOTES: MetaNetX ID curated (PR #220)
- 5-(2-hydroxyethyl)-4-methylthiazole + ATP → 4-methyl-5-(2-phosphonooxyethyl)thiazole + ADP + H+ in the cytoplasm. hydroxyethylthiazole kinase, encoded by THI6 [YPL214C].
- 4-amino-2-methyl-5-diphosphomethylpyrimidine + 4-methyl-5-(2-phosphonooxyethyl)thiazole + H+ → diphosphate + TMP in the cytoplasm. thiamine-phosphate diphosphorylase, encoded by THI6 [YPL214C].
- 4-amino-5-hydroxymethyl-2-methylpyrimidine + ATP → 4-amino-2-methyl-5-phosphomethylpyrimidine + ADP + H+ in the cytoplasm. hydroxymethylpyrimidine kinase (ATP), encoded by THI20 [YOL055C] or THI21 [YPL258C] or THI22 [YPR121W].
- 4-amino-2-methyl-5-phosphomethylpyrimidine + ATP → 4-amino-2-methyl-5-diphosphomethylpyrimidine + ADP in the cytoplasm. phosphomethylpyrimidine kinase, encoded by THI20 [YOL055C] or THI21 [YPL258C] or THI22 [YPR121W].
- 2 H2O + TDP → H+ + 2 phosphate + thiamine in the extracellular. thiamin diphosphatase, encoded by PHO3 [YBR092C]. NOTES: MetaNetX ID curated (PR #220)
- H2O + TMP → phosphate + thiamine in the extracellular. thiamin phosphatase, encoded by PHO3 [YBR092C].
- ATP + thiamine → AMP + H+ + TDP in the cytoplasm. thiamine diphosphokinase, encoded by THI80 [YOR143C].
- ATP + TDP → ADP + thiamine(1+) triphosphate(4-) in the cytoplasm. thiamine-diphosphate kinase, encoded by THI80 [YOR143C].